Glycine, serine, alanine, and threonine metabolism in Ruminococcus bicirculans ERR2221172
Subsystem of AGORA2 Ruminococcus bicirculans ERR2221172, a genome-scale metabolic model of Ruminococcus bicirculans ERR2221172, version 2.01. It holds 11 reactions and 11 genes.

1. aspartate kinase, irreversible
   L-aspartate + ATP → 4-Phospho-L-aspartate + ADP  (cytosol)
   Genes: ERR2221172.contigs.RAST.CDS.2504

2. aspartate-semialdehyde dehydrogenase, EC 1.2.1.11
   L-Aspartate 4-semialdehyde + NADP+ + phosphate ⇌ 4-Phospho-L-aspartate + H+ + NADPH  (cytosol)
   Genes: ERR2221172.contigs.RAST.CDS.1132

3. homoserine dehydrogenase (NADH), EC 1.1.1.3
   L-homoserine + NAD+ ⇌ L-Aspartate 4-semialdehyde + H+ + NADH  (cytosol)
   Genes: ERR2221172.contigs.RAST.CDS.669

4. homoserine dehydrogenase (NADPH), EC 1.1.1.3
   L-homoserine + NADP+ ⇌ L-Aspartate 4-semialdehyde + H+ + NADPH  (cytosol)
   Genes: ERR2221172.contigs.RAST.CDS.669

5. homoserine kinase, EC 2.7.1.39
   ATP + L-homoserine → ADP + H+ + O-phosphonato-L-homoserine(2-)  (cytosol)
   Genes: ERR2221172.contigs.RAST.CDS.666 or ERR2221172.contigs.RAST.CDS.468

6. Threonine Synthase, EC 4.2.3.1
   H2O + O-phosphonato-L-homoserine(2-) → phosphate + L-threonine  (cytosol)
   Genes: ERR2221172.contigs.RAST.CDS.1432

7. L-Threonine Deaminase, EC 4.3.1.19
   L-threonine → 2-Oxobutanoate + Ammonium  (cytosol)
   Genes: ERR2221172.contigs.RAST.CDS.2765

8. 3-Phospho-D-glycerateNAD+ 2-oxidoreductase, EC 1.1.1.95
   3-Phospho-D-glycerate + NAD+ ⇌ 3-phosphonatooxypyruvate(3-) + H+ + NADH  (cytosol)
   Genes: ERR2221172.contigs.RAST.CDS.387 or ERR2221172.contigs.RAST.CDS.1301

9. Phosphoserine Transaminase, EC 2.6.1.52
   3-phosphonatooxypyruvate(3-) + L-glutamate → 2-Oxoglutarate + O-Phospho-L-serine  (cytosol)
   Genes: ERR2221172.contigs.RAST.CDS.388

10. Phosphoserine Phosphatase (L-Serine), EC 3.1.3.3
   H2O + O-Phospho-L-serine → phosphate + L-serine  (cytosol)
   Genes: ERR2221172.contigs.RAST.CDS.468

11. Glycine Hydroxymethyltransferase, Reversible, EC 2.1.2.1
   L-serine + 5,6,7,8-Tetrahydrofolate ⇌ Glycine + H2O + 5,10-Methylenetetrahydrofolate  (cytosol)
   Genes: ERR2221172.contigs.RAST.CDS.1440

Genes: ERR2221172.contigs.RAST.CDS.1132, ERR2221172.contigs.RAST.CDS.2504, ERR2221172.contigs.RAST.CDS.1440, ERR2221172.contigs.RAST.CDS.669, ERR2221172.contigs.RAST.CDS.666, ERR2221172.contigs.RAST.CDS.468, ERR2221172.contigs.RAST.CDS.387, ERR2221172.contigs.RAST.CDS.1301, ERR2221172.contigs.RAST.CDS.388, ERR2221172.contigs.RAST.CDS.2765, ERR2221172.contigs.RAST.CDS.1432